Biosynthesis of siderophore group nonribosomal peptides in Waddlia chondrophila (strain ATCC VR-1470 / WSU 86-1044)
Subsystem of Path2Models BMID000000141945, a genome-scale metabolic model of Waddlia chondrophila (strain ATCC VR-1470 / WSU 86-1044). It holds 1 reaction and 2 genes.
The model assigns no subsystems; reactions are grouped by the KEGG pathway of their KEGG reaction, so a group may be only a fragment of its pathway. Arrows are two-way because the pipeline did not curate directions.

- chorismate(2-) <=> isochorismate(2-) in the intracellular. chorismate hydroxymutase (EC 5.4.4.2, 5.4.99.6), encoded by wcw_1016 or MetaCyc_GHGA_1016_MONOMER.

Genes: wcw_1016, MetaCyc_GHGA_1016_MONOMER